One subsystem of Lactobacillus plantarum 4_3 (Tjmoutinho/Lactobacillus), a genome-scale metabolic model of Lactiplantibacillus plantarum 4_3: 3 reactions and 2 genes.
The model file names no subsystems; reactions are grouped by the subsystem or pathway that their identifiers have in BiGG, VMH, KEGG or MetaCyc, so a group may be only a fragment of its pathway.

1. GTP 7,8-8,9-dihydrolase, EC 3.5.4.16
   H2O + GTP → Formate + H+ + 7,8-Dihydroneopterin 3'-triphosphate  (cytosol)
   Genes: 1382366_._3_._peg_._368 or 1382366_._3_._peg_._1932

2. 1,4-dihydroxy-2-naphthoate octaprenyltransferase, EC 2.5.1.74
   1-4-Dihydroxy-2-naphthoate + Farnesylfarnesylgeraniol → CO2 + PPi + 2-Demethylmenaquinol 8  (cytosol)

3. S-adenosylmethione:2-demthylmenaquinole methyltransferase (menaquinone 8), EC 2.1.1.163
   S-Adenosyl-L-methionine + 2-Demethylmenaquinol 8 → S-Adenosyl-homocysteine + H+ + Menaquinol 8  (cytosol)

Subsystem: superpathway of chorismate metabolism